# Integrated stress response (ISR) signaling pathway - Cutibacterium acnes HL096PA1
KEGG pathway pach04156
Organism: Cutibacterium acnes HL096PA1 (Prokaryotes > Bacteria > Actinomycetota > Cutibacterium)
Genes are placed on KEGG's reference pathway by orthology. The organism may not use every step.
Class: Cellular Processes > Cell growth and death

## Genes
PAGK_2288: tRNA-Met [K14230]
PAGK_2295: tRNA-Met [K14230]
PAGK_2305: tRNA-Met [K14230]
PAGK_1952: molecular chaperone DnaK [K04043]
PAGK_0470: chaperonin GroEL [K04077; EC 5.6.1.7]
PAGK_1701: chaperonin GroEL [K04077; EC 5.6.1.7]
